# Cardiolipin Biosynthesis CL(a-13:0/i-16:0/a-17:0/24:0) (SMP0567641)

Organism: Bos taurus
Category: Metabolite Pathway / Metabolic
Propagated by homology from SMP0439613

## Summary
Cardiolipin (CL) is an important component of the inner mitochondrial membrane where it constitutes about 20% of the total lipid composition. It is essential for the optimal function of numerous enzymes that are involved in mitochondrial energy metabolism (Wikipedia). Cardiolipin biosynthesis occurs mainly in the mitochondria, but there also exists an alternative synthesis route for CDP-diacylglycerol that takes place in the endoplasmic reticulum. This second route may supplement this pathway. All membrane-localized enzymes are coloured dark green in the image. First, dihydroxyacetone phosphate (or glycerone phosphate) from glycolysis is used by the cytosolic enzyme glycerol-3-phosphate dehydrogenase [NAD(+)] to synthesize sn-glycerol 3-phosphate. Second, the mitochondrial outer membrane enzyme glycerol-3-phosphate acyltransferase esterifies an acyl-group to the sn-1 position of sn-glycerol 3-phosphate to form 1-acyl-sn-glycerol 3-phosphate (lysophosphatidic acid or LPA). Third, the enzyme 1-acyl-sn-glycerol-3-phosphate acyltransferase converts LPA into phosphatidic acid (PA or 1,2-diacyl-sn-glycerol 3-phosphate) by esterifying an acyl-group to the sn-2 position of the glycerol backbone. PA is then transferred to the inner mitochondrial membrane to continue cardiolipin synthesis. Fourth, magnesium-dependent phosphatidate cytidylyltransferase catalyzes the conversion of PA into CDP-diacylglycerol. Fifth, CDP-diacylglycerol--glycerol-3-phosphate 3-phosphatidyltransferase synthesizes phosphatidylglycerophosphate (PGP). Sixth, phosphatidylglycerophosphatase and protein-tyrosine phosphatase dephosphorylates PGP to form phosphatidylglycerol (PG). Last, cardiolipin synthase catalyzes the synthesis of cardiolipin by transferring a phosphatidyl group from a second CDP-diacylglycerol to PG. It requires a divalent metal cation cofactor.

## Reactions among these elements
1. Dihydroxyacetone phosphate + NADH => Glycerol 3-phosphate + NAD; enzyme: Glycerol-3-phosphate dehydrogenase [NAD(+)], cytoplasmic (GPD1)
2. Anteisotridecanoyl-CoA + Glycerol 3-phosphate => Coenzyme A + LysoPA(a-13:0/0:0); enzyme: Glycerol-3-phosphate acyltransferase
3. LysoPA(a-13:0/0:0) + Isohexadecanoyl-CoA => PA(a-13:0/i-16:0) + Coenzyme A; enzyme: 1-Acyl-sn-glycerol-3-phosphate acyltransferase epsilon
4. Cytidine triphosphate + PA(a-13:0/i-16:0) => Pyrophosphate + CDP-DG(a-13:0/i-16:0); enzyme: Phosphatidate cytidylyltransferase 2
5. CDP-DG(a-13:0/i-16:0) + Glycerol 3-phosphate => PGP(a-13:0/i-16:0) + Cytidine monophosphate; enzyme: CDP-diacylglycerol--glycerol-3-phosphate 3-phosphatidyltransferase, mitochondrial

## Proteins
Glycerol-3-phosphate dehydrogenase [NAD(+)], cytoplasmic (GPD1, Q5EA88); Glycerol-3-phosphate dehydrogenase [NAD(+)], cytoplasmic (GPD1, Q2HJE6); Phosphatidate cytidylyltransferase 2 (CDS2, A0JNC1); CDP-diacylglycerol--glycerol-3-phosphate 3-phosphatidyltransferase, mitochondrial (PGS1, Q2KJ28); Glycerol-3-phosphate acyltransferase; 1-Acyl-sn-glycerol-3-phosphate acyltransferase epsilon; Phosphatidylglycerophosphatase and protein-tyrosine phosphatase 1; Cardiolipin synthase

## Genes in the diagram
GPAM, AGPAT4, PTPMT1, CRLS1

## Metabolites
Anteisotridecanoyl-CoA; CDP-DG(a-13:0/i-16:0); Coenzyme A; Cytidine monophosphate; Cytidine triphosphate; Dihydroxyacetone phosphate; Glycerol 3-phosphate; Hydrogen Ion; Isohexadecanoyl-CoA; LysoPA(a-13:0/0:0); NAD; NADH; PA(a-13:0/i-16:0); PG(16:0/16:0); PGP(a-13:0/i-16:0); Phosphate; Pyrophosphate; Water

## References
PMID 16305752, PMID 16276094, PMID 19393038